Cardiolipin Biosynthesis CL(8:0/8:0/a-13:0/a-13:0) (SMP0288640)

Organism: Homo sapiens
Category: Metabolite Pathway / Metabolic

Summary:
Cardiolipin (CL) is an important component of the inner mitochondrial membrane where it constitutes about 20% of the total lipid composition. It is essential for the optimal function of numerous enzymes that are involved in mitochondrial energy metabolism (Wikipedia). Cardiolipin biosynthesis occurs mainly in the mitochondria, but there also exists an alternative synthesis route for CDP-diacylglycerol that takes place in the endoplasmic reticulum. This second route may supplement this pathway. All membrane-localized enzymes are coloured dark green in the image. First, dihydroxyacetone phosphate (or glycerone phosphate) from glycolysis is used by the cytosolic enzyme glycerol-3-phosphate dehydrogenase [NAD(+)] to synthesize sn-glycerol 3-phosphate. Second, the mitochondrial outer membrane enzyme glycerol-3-phosphate acyltransferase esterifies an acyl-group to the sn-1 position of sn-glycerol 3-phosphate to form 1-acyl-sn-glycerol 3-phosphate (lysophosphatidic acid or LPA). Third, the enzyme 1-acyl-sn-glycerol-3-phosphate acyltransferase converts LPA into phosphatidic acid (PA or 1,2-diacyl-sn-glycerol 3-phosphate) by esterifying an acyl-group to the sn-2 position of the glycerol backbone. PA is then transferred to the inner mitochondrial membrane to continue cardiolipin synthesis. Fourth, magnesium-dependent phosphatidate cytidylyltransferase catalyzes the conversion of PA into CDP-diacylglycerol. Fifth, CDP-diacylglycerol--glycerol-3-phosphate 3-phosphatidyltransferase synthesizes phosphatidylglycerophosphate (PGP). Sixth, phosphatidylglycerophosphatase and protein-tyrosine phosphatase dephosphorylates PGP to form phosphatidylglycerol (PG). Last, cardiolipin synthase catalyzes the synthesis of cardiolipin by transferring a phosphatidyl group from a second CDP-diacylglycerol to PG. It requires a divalent metal cation cofactor.

References:
PMID 16678169, PMID 21173190, PMID 22409430, PMID 18238778, PMID 16460752, PMID 24549054, PMID 7772607, PMID 14702039, PMID 17974005